Biosynthesis of secondary metabolites in Rhodotorula toruloides NP11 (part 2 of 3)
Subsystem of Rhodosporidium toruloides-GEM_v1.3.0 (ranaabarghout/kinGEMs), a genome-scale metabolic model of Rhodotorula toruloides NP11. It holds 391 reactions and 240 genes.
The model file names no subsystems; reactions are grouped by the subsystem or pathway that their identifiers have in BiGG, VMH, KEGG or MetaCyc, so a group may be only a fragment of its pathway.

132. 2-hexaprenyl-6-methoxyphenol monooxygenase (r_0022), EC 1.14.13.-, 2.1.1.114, 2.1.1.201, 2.1.1.64, 2.7.-.-
   2-hexaprenyl-6-methoxyphenol + oxygen -> 2-hexaprenyl-6-methoxy-1,4-benzoquinone + H2O  (mitochondrion)
   Genes: RHTO_06687 and RHTO_03730 and RHTO_05146 and RHTO_00339 and RHTO_06918 and RHTO_00813 and RHTO_01107
   Note: Identified from homology, manual curation

133. 2-hexaprenyl-6-methoxy-1,4-benzoquinone methyltransferase (r_0021), EC 1.14.13.-, 2.1.1.114, 2.1.1.201, 2.1.1.64, 2.7.-.-
   2-hexaprenyl-6-methoxy-1,4-benzoquinone + S-adenosyl-L-methionine -> 2-hexaprenyl-6-methoxy-3-methyl-1,4-benzoquinone + H+ + S-adenosyl-L-homocysteine  (mitochondrion)
   Genes: RHTO_06687 and RHTO_03730 and RHTO_05146 and RHTO_00339 and RHTO_06918 and RHTO_00813 and RHTO_01107
   Note: Identified from homology, manual curation

134. quinone oxidoreductase (r_0963), EC 1.14.13.-, 2.1.1.114, 2.1.1.201, 2.1.1.64, 2.7.-.-
   2-hexaprenyl-6-methoxy-3-methyl-1,4-benzoquinone + H+ + NADH + oxygen -> 2-hexaprenyl-5-hydroxy-6-methoxy-3-methyl-1,4-benzoquinone + H2O + NAD  (mitochondrion)
   Genes: RHTO_06687 and RHTO_03730 and RHTO_05146 and RHTO_00339 and RHTO_06918 and RHTO_00813 and RHTO_01107
   Note: Identified from homology, manual curation

135. hexaprenyldihydroxybenzoate methyltransferase (r_0532), EC 1.14.13.-, 2.1.1.114, 2.1.1.201, 2.1.1.64, 2.7.-.-
   2-hexaprenyl-5-hydroxy-6-methoxy-3-methyl-1,4-benzoquinone + H+ + S-adenosyl-L-methionine -> S-adenosyl-L-homocysteine + ubiquinol-6  (mitochondrion)
   Genes: RHTO_06687 and RHTO_03730 and RHTO_05146 and RHTO_00339 and RHTO_06918 and RHTO_00813 and RHTO_01107
   Note: Identified from homology, manual curation

136. 2-oxo-4-methyl-3-carboxypentanoate decarboxylation (r_0030), EC 2.6.1.42
   (2S)-2-isopropyl-3-oxosuccinate + H+ -> 4-methyl-2-oxopentanoate + CO2  (mitochondrion)
   Genes: RHTO_08045
   Note: Included by getModelFromHomology

137. 3-isopropylmalate dehydratase (r_0060), EC 4.2.1.33
   (2R,3S)-3-isopropylmalate -> 2-isopropylmaleic acid + H2O  (cytoplasm)
   Genes: RHTO_07040
   Note: Included by getModelFromHomology

138. 2-isopropylmalate hydratase (r_0023), EC 4.2.1.33
   2-isopropylmaleic acid + H2O -> 2-isopropylmalate  (cytoplasm)
   Genes: RHTO_07040
   Note: Included by getModelFromHomology

139. 3-isopropylmalate dehydrogenase (r_0061), EC 1.1.1.85
   (2R,3S)-3-isopropylmalate + NAD -> (2S)-2-isopropyl-3-oxosuccinate + H+ + NADH  (cytoplasm)
   Genes: RHTO_07196
   Note: Included by getModelFromHomology

140. 2-oxo-4-methyl-3-carboxypentanoate decarboxylation (r_0029), EC 2.6.1.42
   (2S)-2-isopropyl-3-oxosuccinate + H+ -> 4-methyl-2-oxopentanoate + CO2  (cytoplasm)
   Genes: RHTO_05760
   Note: Included by getModelFromHomology

141. 4-hydroxy-L-threonine synthase (r_0069), EC 4.2.3.1
   4-(phosphonooxy)-L-threonine + H2O -> 4-hydroxy-L-threonine + phosphate  (cytoplasm)
   Genes: RHTO_03928
   Note: Included by getModelFromHomology

142. acetyl-CoA C-acyltransferase (palmitoyl-CoA) (r_0100), EC 2.3.1.16
   3-oxooctadecanoyl-CoA + CoA -> acetyl-CoA + palmitoyl-CoA  (peroxisome)
   Genes: RHTO_00300 or RHTO_02848 or RHTO_07118
   Note: Included by getModelFromHomology

143. citrate synthase, peroxisomal (r_0301), EC 2.3.3.16
   acetyl-CoA + H2O + oxaloacetate -> citrate + CoA + H+  (peroxisome)
   Genes: RHTO_07345
   Note: Manual curation

144. malate synthase (r_0717), EC 2.3.3.9
   acetyl-CoA + glyoxylate + H2O -> (S)-malate + CoA + H+  (peroxisome)
   Genes: RHTO_01459
   Note: Included by getModelFromHomology

145. malate dehydrogenase, peroxisomal (r_0715), EC 1.1.1.37
   (S)-malate + NAD -> H+ + NADH + oxaloacetate  (peroxisome)
   Genes: RHTO_03745
   Note: Included by getModelFromHomology

146. acyl-CoA oxidase (hexadecanoyl-CoA) (r_0123), EC 1.3.3.6
   oxygen + palmitoyl-CoA -> hexadec-2-enoyl-CoA + hydrogen peroxide  (peroxisome)
   Genes: RHTO_03890
   Note: Included by getModelFromHomology

147. acetyl-CoA C-acyltransferase (tetracosanoyl-CoA) (r_0101), EC 2.3.1.16
   3-oxohexacosanoyl-CoA + CoA -> acetyl-CoA + tetracosanoyl-CoA  (peroxisome)
   Genes: RHTO_00300 or RHTO_02848 or RHTO_07118
   Note: Included by getModelFromHomology

148. acyl-CoA oxidase (tetracosanoyl-CoA) (r_2241), EC 1.3.3.6
   oxygen + tetracosanoyl-CoA -> hydrogen peroxide + trans-tetracos-2-enoyl-CoA  (peroxisome)
   Genes: RHTO_03890
   Note: Included by getModelFromHomology

149. acetyl-CoA C-acyltransferase (myristoyl-CoA) (r_0102), EC 2.3.1.16
   3-oxopalmitoyl-CoA + CoA -> acetyl-CoA + myristoyl-CoA  (peroxisome)
   Genes: RHTO_00300 or RHTO_02848 or RHTO_07118
   Note: Included by getModelFromHomology

150. acyl-CoA oxidase (tetradecanoyl-CoA) (r_0125), EC 1.3.3.6
   myristoyl-CoA + oxygen -> hydrogen peroxide + trans-tetradec-2-enoyl-CoA  (peroxisome)
   Genes: RHTO_03890
   Note: Included by getModelFromHomology

151. acetyl-CoA C-acyltransferase (lauroyl-CoA) (r_0105), EC 2.3.1.16
   3-oxotetradecanoyl-CoA + CoA -> acetyl-CoA + lauroyl-CoA  (peroxisome)
   Genes: RHTO_00300 or RHTO_02848 or RHTO_07118
   Note: Included by getModelFromHomology

152. acyl-CoA oxidase (dodecanoyl-CoA) (r_0121), EC 1.3.3.6
   lauroyl-CoA + oxygen -> hydrogen peroxide + trans-dodec-2-enoyl-CoA  (peroxisome)
   Genes: RHTO_03890
   Note: Included by getModelFromHomology

153. acetyl-CoA C-acyltransferase (octanoyl-CoA) (r_0106), EC 2.3.1.16
   3-oxodecanoyl-CoA + CoA -> acetyl-CoA + octanoyl-CoA  (peroxisome)
   Genes: RHTO_00300 or RHTO_02848 or RHTO_07118
   Note: Included by getModelFromHomology

154. acyl-CoA oxidase (octanoyl-CoA) (r_2238), EC 1.3.3.6
   octanoyl-CoA + oxygen -> hydrogen peroxide + trans-oct-2-enoyl-CoA  (peroxisome)
   Genes: RHTO_03890
   Note: Included by getModelFromHomology

155. acetyl-CoA C-acyltransferase (decanoyl-CoA) (r_0107), EC 2.3.1.16
   3-oxolauroyl-CoA + CoA -> acetyl-CoA + decanoyl-CoA  (peroxisome)
   Genes: RHTO_00300 or RHTO_02848 or RHTO_07118
   Note: Included by getModelFromHomology

156. acyl-CoA oxidase (decanoyl-CoA) (r_0120), EC 1.3.3.6
   decanoyl-CoA + oxygen -> hydrogen peroxide + trans-dec-2-enoyl-CoA  (peroxisome)
   Genes: RHTO_03890
   Note: Included by getModelFromHomology

157. peroxisomal acyl-CoA thioesterase (r_0844), EC 3.1.2.2
   decanoyl-CoA + H2O -> CoA + decanoate + H+  (peroxisome)
   Genes: RHTO_01116
   Note: Identified from homology, manual curation

158. acetyl-CoA synthetase nuclear (r_0114), EC 6.2.1.1
   acetate + ATP + CoA -> acetyl-CoA + AMP + diphosphate  (nucleus)
   Genes: RHTO_08027
   Note: Included by getModelFromHomology

159. acyl-CoA oxidase (hexacosanoyl-CoA) (r_0122), EC 1.3.3.6
   hexacosanoyl-CoA + oxygen -> hydrogen peroxide + trans-hexacos-2-enoyl-CoA  (peroxisome)
   Genes: RHTO_03890
   Note: Included by getModelFromHomology

160. adenosine monophosphate deaminase (r_0143), EC 3.5.4.6
   AMP + H+ + H2O -> ammonium + IMP  (cytoplasm)
   Genes: RHTO_00810
   Note: Included by getModelFromHomology

161. adenylate kinase (r_0148), EC 2.7.4.3
   AMP + ATP -> 2 ADP  (cytoplasm)
   Genes: RHTO_03117 or RHTO_04701
   Note: Included by getModelFromHomology

162. adenylate kinase (r_0149), EC 2.7.4.10
   AMP + ATP -> 2 ADP  (mitochondrion)
   Genes: RHTO_02749
   Note: Included by getModelFromHomology

163. adenylate kinase (GTP) (r_0150), EC 2.7.4.10
   AMP + GTP -> ADP + GDP  (mitochondrion)
   Genes: RHTO_02749
   Note: Included by getModelFromHomology

164. adenylosuccinate lyase (r_0152), EC 4.3.2.2
   adenylo-succinate -> AMP + fumarate  (cytoplasm)
   Genes: RHTO_00111
   Note: Included by getModelFromHomology

165. mitochondrial alcohol dehydrogenase (r_0165), EC 1.1.1.1
   acetaldehyde + H+ + NADH -> ethanol + NAD  (mitochondrion)
   Genes: RHTO_03062 or RHTO_03098 or RHTO_04708
   Note: Included by getModelFromHomology

166. aldehyde dehydrogenase (2-methylbutanol, NAD) (r_0167), EC 1.1.1.1
   2-methylbutanal + H+ + NADH -> 2-methylbutanol + NAD  (mitochondrion)
   Genes: RHTO_03062 or RHTO_03098 or RHTO_04708
   Note: Included by getModelFromHomology

167. aldehyde dehydrogenase (2-phenylethanol, NAD) (r_0169), EC 1.1.1.-, 1.1.1.1, 1.1.1.284
   H+ + NADH + phenylacetaldehyde -> 2-phenylethanol + NAD  (cytoplasm)
   Genes: RHTO_03062 or RHTO_03098 or RHTO_03559
   Note: Included by getModelFromHomology

168. aldehyde dehydrogenase (2-phenylethanol, NAD) (r_0170), EC 1.1.1.1
   H+ + NADH + phenylacetaldehyde -> 2-phenylethanol + NAD  (mitochondrion)
   Genes: RHTO_03062 or RHTO_03098 or RHTO_04708
   Note: Included by getModelFromHomology

169. aldehyde dehydrogenase (2-phenylethanol, NADP) (r_0171), EC 1.1.1.2
   H+ + NADPH + phenylacetaldehyde -> 2-phenylethanol + NADP(+)  (cytoplasm)
   Genes: RHTO_01922 or RHTO_01930 or RHTO_07249 or RHTO_07889
   Note: Included by getModelFromHomology

170. aldehyde dehydrogenase (3-aminopropanal, NAD) (r_0172), EC 1.2.1.3
   3-aminopropanal + H2O + NAD -> beta-alanine + 2 H+ + NADH  (cytoplasm)
   Genes: RHTO0S_21e01882g or RHTO_04310 or RHTO_04425 or RHTO_05680 or RHTO_05838
   Note: Included by getModelFromHomology

171. aldehyde dehydrogenase (acetylaldehyde, NAD) (r_0174), EC 1.2.1.5
   acetaldehyde + H2O + NAD -> acetate + 2 H+ + NADH  (mitochondrion)
   Genes: RHTO_02062 or RHTO_04310 or RHTO_04425 or RHTO_05838
   Note: Included by getModelFromHomology

172. acetyl-CoA synthetase (r_0113), EC 6.2.1.1
   acetate + ATP + CoA -> acetyl-CoA + AMP + diphosphate  (mitochondrion)
   Genes: RHTO_08027
   Note: Included by getModelFromHomology

173. 2-isopropylmalate synthase (r_0025), EC 2.3.3.13
   3-methyl-2-oxobutanoate + acetyl-CoA + H2O -> 2-isopropylmalate + CoA + H+  (mitochondrion)
   Genes: RHTO_03109
   Note: Included by getModelFromHomology

174. acetyl-CoA C-acetyltransferase (r_0104), EC 2.3.1.9
   2 acetyl-CoA -> acetoacetyl-CoA + CoA  (mitochondrion)
   Genes: RHTO_02048
   Note: Included by getModelFromHomology

175. hydroxymethylglutaryl CoA synthase (r_0560), EC 2.3.3.10
   acetoacetyl-CoA + acetyl-CoA + H2O -> 3-hydroxy-3-methylglutaryl-CoA + CoA + H+  (mitochondrion)
   Genes: RHTO_02305
   Note: Included by getModelFromHomology

176. acetyl-Coa carboxylase (r_0108), EC 6.3.4.14, 6.4.1.2
   acetyl-CoA + ATP + bicarbonate -> ADP + H+ + malonyl-CoA + phosphate  (mitochondrion)
   Genes: RHTO_02004
   Note: Included by getModelFromHomology

177. citrate synthase (r_0300), EC 2.3.3.1
   acetyl-CoA + H2O + oxaloacetate -> citrate + CoA + H+  (mitochondrion)
   Genes: RHTO_06406
   Note: Manual curation

178. citrate to cis-aconitate(3-) (r_0302), EC 4.2.1.3
   citrate -> cis-aconitate + H2O  (mitochondrion)
   Genes: RHTO_00539 or RHTO_08030
   Note: Included by getModelFromHomology

179. cis-aconitate(3-) to isocitrate (r_0280), EC 4.2.1.3
   cis-aconitate + H2O -> isocitrate  (mitochondrion)
   Genes: RHTO_00539 or RHTO_08030
   Note: Included by getModelFromHomology

180. isocitrate dehydrogenase (NAD+) (r_0658), EC 1.1.1.41
   isocitrate + NAD -> 2-oxoglutarate + CO2 + NADH  (mitochondrion)
   Genes: RHTO_01289 or RHTO_01290
   Note: Manual curation

181. isoleucine transaminase (r_0664), EC 2.6.1.42
   2-oxoglutarate + L-isoleucine -> (S)-3-methyl-2-oxopentanoate + L-glutamate  (mitochondrion)
   Genes: RHTO_08045
   Note: Included by getModelFromHomology

182. acteylornithine transaminase (r_0118), EC 2.6.1.11
   2-acetamido-5-oxopentanoate + L-glutamate -> 2-oxoglutarate + N(2)-acetyl-L-ornithine  (mitochondrion)
   Genes: RHTO_07003
   Note: Included by getModelFromHomology

183. L-erythro-4-hydroxyglutamate:2-oxoglutarate aminotransferase (r_0682), EC 2.6.1.1
   2-oxoglutarate + erythro-4-hydroxy-L-glutamic acid -> 4-hydroxy-2-oxoglutarate + L-glutamate  (mitochondrion)
   Genes: RHTO_01027
   Note: Included by getModelFromHomology

184. aspartate transaminase (r_0217), EC 2.6.1.1
   L-glutamate + oxaloacetate -> 2-oxoglutarate + L-aspartate  (mitochondrion)
   Genes: RHTO_01027
   Note: Included by getModelFromHomology

185. leucine transaminase (r_0700), EC 2.6.1.42
   2-oxoglutarate + L-leucine -> 4-methyl-2-oxopentanoate + L-glutamate  (mitochondrion)
   Genes: RHTO_08045
   Note: Included by getModelFromHomology

186. glutamyl-tRNA synthetase (r_0480), EC 6.1.1.17
   ATP + L-glutamate + tRNA(Glu) -> AMP + diphosphate + Glu-tRNA(Glu)  (mitochondrion)
   Genes: RHTO_08004
   Note: Included by getModelFromHomology

187. N-acteylglutamate synthase (r_0761), EC 2.3.1.1, 2.3.1.35
   acetyl-CoA + L-glutamate -> CoA + H+ + N-acetyl-L-glutamate  (mitochondrion)
   Genes: RHTO_05134
   Note: Included by getModelFromHomology

188. acetylglutamate kinase (r_0115), EC 1.2.1.38, 2.7.2.8
   ATP + N-acetyl-L-glutamate -> ADP + N-acetyl-L-gamma-glutamyl phosphate  (mitochondrion)
   Genes: RHTO_01392
   Note: Included by getModelFromHomology

189. N-acetyl-g-glutamyl-phosphate reductase (r_0759), EC 1.2.1.38, 2.7.2.8
   H+ + N-acetyl-L-gamma-glutamyl phosphate + NADPH -> 2-acetamido-5-oxopentanoate + NADP(+) + phosphate  (mitochondrion)
   Genes: RHTO_01392
   Note: Included by getModelFromHomology

190. aldehyde dehydrogenase (acetylaldehyde, NADP) (r_0175), EC 1.2.1.5
   acetaldehyde + H2O + NADP(+) -> acetate + 2 H+ + NADPH  (mitochondrion)
   Genes: RHTO_02062 or RHTO_04310 or RHTO_04425 or RHTO_05838
   Note: Included by getModelFromHomology

191. aldehyde dehydrogenase (indole-3-acetaldehyde, NADP) (r_0178), EC 1.2.1.5
   H2O + indol-3-ylacetaldehyde + NADP(+) -> 2 H+ + indole-3-acetate + NADPH  (mitochondrion)
   Genes: RHTO_02062 or RHTO_04310 or RHTO_04425 or RHTO_05838
   Note: Included by getModelFromHomology

192. isocitrate dehydrogenase (r_2131), EC 1.1.1.42
   isocitrate + NADP(+) -> 2-oxoglutarate + CO2 + NADPH  (mitochondrion)
   Genes: RHTO_04315
   Note: Included by getModelFromHomology

193. oxoglutarate dehydrogenase (lipoamide) (r_0832), EC 1.2.4.2, 1.8.1.4, 2.3.1.61
   2-oxoglutarate + H+ + lipoamide -> CO2 + S(8)-succinyldihydrolipoamide  (mitochondrion)
   Genes: RHTO_02312 and RHTO_07893 and RHTO_07860
   Note: Included by getModelFromHomology

194. oxoglutarate dehydrogenase (dihydrolipoamide S-succinyltransferase) (r_0831), EC 1.2.4.2, 1.8.1.4, 2.3.1.61
   CoA + S(8)-succinyldihydrolipoamide -> dihydrolipoamide + succinyl-CoA  (mitochondrion)
   Genes: RHTO_02312 and RHTO_07893 and RHTO_07860
   Note: Included by getModelFromHomology

195. glycine-cleavage complex (lipoamide) (r_0505), EC 1.2.4.2, 1.4.4.2, 1.8.1.4, 2.1.2.10, 2.3.1.61
   dihydrolipoamide + NAD -> H+ + lipoamide + NADH  (mitochondrion)
   Genes: (RHTO_02312 and RHTO_07893 and RHTO_04225) or (RHTO_02312 and RHTO_07893 and RHTO_07860) or (RHTO_02808 and RHTO_01709 and RHTO_07893 and RHTO_06925) or RHTO_07860
   Note: Included by getModelFromHomology

196. glycine-cleavage complex (lipoamide) (r_0504), EC 1.4.4.2, 1.8.1.4, 2.1.2.10
   H+ + L-glycine + lipoamide -> CO2 + S(8)-aminomethyldihydrolipoamide  (mitochondrion)
   Genes: RHTO_02808 and RHTO_01709 and RHTO_07893 and RHTO_06925
   Note: Included by getModelFromHomology

197. glycine-cleavage system (lipoamide) (r_0509), EC 1.4.4.2, 1.8.1.4, 2.1.2.10
   S(8)-aminomethyldihydrolipoamide + THF -> 5,10-methylenetetrahydrofolate + ammonium + dihydrolipoamide  (mitochondrion)
   Genes: RHTO_02808 and RHTO_01709 and RHTO_07893 and RHTO_06925
   Note: Included by getModelFromHomology

198. 3-methyl-2-oxobutanoate hydroxymethyltransferase (r_0063), EC 2.1.2.11
   3-methyl-2-oxobutanoate + 5,10-methylenetetrahydrofolate + H2O -> 2-dehydropantoate + THF  (mitochondrion)
   Genes: RHTO_06605
   Note: Included by getModelFromHomology

199. glycine cleavage system (r_0501), EC 1.4.4.2, 1.8.1.4, 2.1.2.10
   L-glycine + NAD + THF -> 5,10-methylenetetrahydrofolate + ammonium + CO2 + NADH  (mitochondrion)
   Genes: RHTO_02808 and RHTO_01709 and RHTO_07893 and RHTO_06925
   Note: Included by getModelFromHomology

200. glycine hydroxymethyltransferase (r_0503), EC 2.1.2.1
   L-serine + THF -> 5,10-methylenetetrahydrofolate + H2O + L-glycine  (mitochondrion)
   Genes: RHTO_04131
   Note: Included by getModelFromHomology

201. 5-aminolevulinate synthase (r_0081), EC 2.3.1.37
   H+ + L-glycine + succinyl-CoA -> 5-aminolevulinate + CO2 + CoA  (mitochondrion)
   Genes: RHTO_02047
   Note: Included by getModelFromHomology

202. glycine-cleavage complex (lipoylprotein) (r_0506), EC 1.4.4.2, 1.8.1.4, 2.1.2.10
   H+ + L-glycine + lipoylprotein -> CO2 + S(8)-aminomethyldihydrolipoylprotein  (mitochondrion)
   Genes: RHTO_02808 and RHTO_01709 and RHTO_07893 and RHTO_06925
   Note: Included by getModelFromHomology

203. glycine-cleavage complex (lipoylprotein) (r_0507), EC 1.4.4.2, 1.8.1.4, 2.1.2.10
   S(8)-aminomethyldihydrolipoylprotein + THF -> 5,10-methylenetetrahydrofolate + ammonium + dihydrolipoylprotein  (mitochondrion)
   Genes: RHTO_02808 and RHTO_01709 and RHTO_07893 and RHTO_06925
   Note: Included by getModelFromHomology

204. glycine-cleavage complex (lipoylprotein) (r_0508), EC 1.4.4.2, 1.8.1.4, 2.1.2.10
   dihydrolipoylprotein + NAD -> H+ + lipoylprotein + NADH  (mitochondrion)
   Genes: RHTO_02808 and RHTO_01709 and RHTO_07893 and RHTO_06925
   Note: Included by getModelFromHomology

205. succinate-CoA ligase (ADP-forming) (r_1022), EC 6.2.1.5
   ADP + phosphate + succinyl-CoA -> ATP + CoA + succinate  (mitochondrion)
   Genes: RHTO_05264 and RHTO_01205
   Note: Included by getModelFromHomology

206. succinate dehydrogenase (ubiquinone-6) (r_1021), EC 1.3.5.1
   succinate + ubiquinone-6 -> fumarate + ubiquinol-6  (mitochondrion)
   Genes: RHTO_00723 and RHTO_05714 and RHTO_00534 and RHTO_06068
   Note: Included by getModelFromHomology

207. fumarase (r_0451), EC 4.2.1.2
   fumarate + H2O -> (S)-malate  (mitochondrion)
   Genes: RHTO_05746
   Note: Included by getModelFromHomology

208. malate dehydrogenase (r_0713), EC 1.1.1.37
   (S)-malate + NAD -> H+ + NADH + oxaloacetate  (mitochondrion)
   Genes: RHTO_04363
   Note: Included by getModelFromHomology

209. 2-methylcitrate synthase (r_0028), EC 2.3.3.1
   H2O + oxaloacetate + propionyl-CoA -> 2-methylcitrate + CoA + H+  (mitochondrion)
   Genes: RHTO_06409
   Note: Included by getModelFromHomology

210. valine transaminase, mitochondiral (r_1088), EC 2.6.1.42
   2-oxoglutarate + L-valine -> 3-methyl-2-oxobutanoate + L-glutamate  (mitochondrion)
   Genes: RHTO_08045
   Note: Included by getModelFromHomology

211. ornithine transacetylase (r_0818), EC 2.3.1.1, 2.3.1.35
   L-glutamate + N(2)-acetyl-L-ornithine -> N-acetyl-L-glutamate + ornithine  (mitochondrion)
   Genes: RHTO_05134
   Note: Included by getModelFromHomology

212. aldehyde dehydrogenase (indole-3-acetaldehyde, NAD) (r_0176), EC 1.2.1.5
   H2O + indol-3-ylacetaldehyde + NAD -> 2 H+ + indole-3-acetate + NADH  (mitochondrion)
   Genes: RHTO_02062 or RHTO_04310 or RHTO_04425 or RHTO_05838
   Note: Included by getModelFromHomology

213. aldehyde dehydrogenase (isoamyl alcohol, NAD) (r_0180), EC 1.1.1.1
   3-methylbutanal + H+ + NADH -> isoamylol + NAD  (mitochondrion)
   Genes: RHTO_03062 or RHTO_03098 or RHTO_04708
   Note: Included by getModelFromHomology

214. aldehyde dehydrogenase (isobutyl alcohol, NAD) (r_0183), EC 1.1.1.1
   H+ + isobutyraldehyde + NADH -> isobutanol + NAD  (mitochondrion)
   Genes: RHTO_03062 or RHTO_03098 or RHTO_04708
   Note: Included by getModelFromHomology

215. aldehyde dehydrogenase (phenylacetaldehyde, NAD) (r_0185), EC 1.2.1.3
   H2O + NAD + phenylacetaldehyde -> 2 H+ + NADH + phenylacetic acid  (cytoplasm)
   Genes: RHTO_04310 or RHTO_04425 or RHTO_05838
   Note: Included by getModelFromHomology

216. aldehyde dehydrogenase (tryptophol, NAD) (r_0187), EC 1.1.1.1
   H+ + indol-3-ylacetaldehyde + NADH -> NAD + tryptophol  (mitochondrion)
   Genes: RHTO_03062 or RHTO_03098 or RHTO_04708
   Note: Included by getModelFromHomology

217. Aminobutyraldehyde dehydrogenase (r_0201), EC 1.2.1.5
   4-aminobutanal + H2O + NAD -> gamma-aminobutyrate + 2 H+ + NADH  (mitochondrion)
   Genes: RHTO_02062 or RHTO_04310 or RHTO_04425 or RHTO_05838
   Note: Included by getModelFromHomology

218. C-5 sterol desaturase (r_0242), EC 1.14.19.20
   episterol + H+ + NADPH + oxygen -> ergosta-5,7,24(28)-trien-3beta-ol + 2 H2O + NADP(+)  (cytoplasm)
   Genes: RHTO_05229
   Note: Included by getModelFromHomology

219. catalase (r_0255), EC 1.11.1.6
   2 hydrogen peroxide -> 2 H2O + oxygen  (cytoplasm)
   Genes: RHTO_01370
   Note: Included by getModelFromHomology

220. catalase (r_0256), EC 1.11.1.6
   2 hydrogen peroxide -> 2 H2O + oxygen  (peroxisome)
   Genes: RHTO_01370 or RHTO_02929
   Note: Included by getModelFromHomology

221. cis-prenyltransferase step 01 (r_0281), EC 2.5.1.87
   farnesyl diphosphate + isopentenyl diphosphate -> diphosphate + geranylgeranyl diphosphate  (lipid particle)
   Genes: RHTO_05050
   Note: Included by getModelFromHomology

222. cis-prenyltransferase step 02 (r_0282), EC 2.5.1.87
   geranylgeranyl diphosphate + isopentenyl diphosphate -> diphosphate + pentaprenyl diphosphate  (lipid particle)
   Genes: RHTO_05050
   Note: Included by getModelFromHomology

223. cis-prenyltransferase step 03 (r_0283), EC 2.5.1.87
   isopentenyl diphosphate + pentaprenyl diphosphate -> diphosphate + hexaprenyl diphosphate  (lipid particle)
   Genes: RHTO_05050
   Note: Included by getModelFromHomology

224. cis-prenyltransferase step 04 (r_0284), EC 2.5.1.87
   hexaprenyl diphosphate + isopentenyl diphosphate -> diphosphate + heptaprenyl diphosphate  (lipid particle)
   Genes: RHTO_05050
   Note: Included by getModelFromHomology

225. cis-prenyltransferase step 05 (r_0285), EC 2.5.1.87
   heptaprenyl diphosphate + isopentenyl diphosphate -> diphosphate + octaprenyl diphosphate  (lipid particle)
   Genes: RHTO_05050
   Note: Included by getModelFromHomology

226. cis-prenyltransferase step 06 (r_0286), EC 2.5.1.87
   isopentenyl diphosphate + octaprenyl diphosphate -> diphosphate + nonaprenyl diphosphate  (lipid particle)
   Genes: RHTO_05050
   Note: Included by getModelFromHomology

227. cis-prenyltransferase step 07 (r_0287), EC 2.5.1.87
   isopentenyl diphosphate + nonaprenyl diphosphate -> decaprenyl diphosphate + diphosphate  (lipid particle)
   Genes: RHTO_05050
   Note: Included by getModelFromHomology

228. cis-prenyltransferase step 08 (r_0288), EC 2.5.1.87
   decaprenyl diphosphate + isopentenyl diphosphate -> diphosphate + undecaprenyl diphosphate  (lipid particle)
   Genes: RHTO_05050
   Note: Included by getModelFromHomology

229. cis-prenyltransferase step 09 (r_0289), EC 2.5.1.87
   isopentenyl diphosphate + undecaprenyl diphosphate -> diphosphate + dodecaprenyl diphosphate  (lipid particle)
   Genes: RHTO_05050
   Note: Included by getModelFromHomology

230. cis-prenyltransferase step 10 (r_0290), EC 2.5.1.87
   dodecaprenyl diphosphate + isopentenyl diphosphate -> diphosphate + tridecaprenyl diphosphate  (lipid particle)
   Genes: RHTO_05050
   Note: Included by getModelFromHomology

231. cis-prenyltransferase step 11 (r_0291), EC 2.5.1.87
   isopentenyl diphosphate + tridecaprenyl diphosphate -> diphosphate + tetradecaprenyl diphosphate  (lipid particle)
   Genes: RHTO_05050
   Note: Included by getModelFromHomology

232. cis-prenyltransferase step 12 (r_0292), EC 2.5.1.87
   isopentenyl diphosphate + tetradecaprenyl diphosphate -> diphosphate + pentadecaprenyl diphosphate  (lipid particle)
   Genes: RHTO_05050
   Note: Included by getModelFromHomology

233. cis-prenyltransferase step 13 (r_0293), EC 2.5.1.87
   isopentenyl diphosphate + pentadecaprenyl diphosphate -> diphosphate + hexadecaprenyl diphosphate  (lipid particle)
   Genes: RHTO_05050
   Note: Included by getModelFromHomology

234. cis-prenyltransferase step 14 (r_0294), EC 2.5.1.87
   hexadecaprenyl diphosphate + isopentenyl diphosphate -> diphosphate + heptadecaprenyl diphosphate  (lipid particle)
   Genes: RHTO_05050
   Note: Included by getModelFromHomology

235. cis-prenyltransferase step 15 (r_0295), EC 2.5.1.87
   heptadecaprenyl diphosphate + isopentenyl diphosphate -> diphosphate + octadecaprenyl diphosphate  (lipid particle)
   Genes: RHTO_05050
   Note: Included by getModelFromHomology

236. cis-prenyltransferase step 16 (r_0296), EC 2.5.1.87
   isopentenyl diphosphate + octadecaprenyl diphosphate -> diphosphate + nonadecaprenyl diphosphate  (lipid particle)
   Genes: RHTO_05050
   Note: Included by getModelFromHomology

237. cis-prenyltransferase step 17 (r_0297), EC 2.5.1.87
   isopentenyl diphosphate + nonadecaprenyl diphosphate -> diphosphate + icosaprenyl diphosphate  (lipid particle)
   Genes: RHTO_05050
   Note: Included by getModelFromHomology

238. cis-prenyltransferase step 18 (r_0298), EC 2.5.1.87
   icosaprenyl diphosphate + isopentenyl diphosphate -> diphosphate + henicosaprenyl diphosphate  (lipid particle)
   Genes: RHTO_05050
   Note: Included by getModelFromHomology

239. cis-prenyltransferase step 19 (r_0299), EC 2.5.1.87
   henicosaprenyl diphosphate + isopentenyl diphosphate -> diphosphate + docosaprenyl diphosphate  (lipid particle)
   Genes: RHTO_05050
   Note: Included by getModelFromHomology

240. citrate to cis-aconitate(3-), cytoplasmic (r_0303), EC 4.2.1.3
   citrate -> cis-aconitate + H2O  (cytoplasm)
   Genes: RHTO_00539 or RHTO_08030
   Note: Included by getModelFromHomology

241. cis-aconitate(3-) to isocitrate (r_2305), EC 4.2.1.3
   cis-aconitate + H2O -> isocitrate  (cytoplasm)
   Genes: RHTO_00539 or RHTO_08030
   Note: Included by getModelFromHomology

242. isocitrate lyase (r_0662), EC 4.1.3.1, 4.1.3.30
   isocitrate -> glyoxylate + succinate  (cytoplasm)
   Genes: RHTO_03507 or RHTO_05768
   Note: Included by getModelFromHomology

243. cysteine synthase (r_0312), EC 2.5.1.47, 2.5.1.49
   hydrogen sulfide + O-acetyl-L-serine -> acetate + H+ + L-cysteine  (cytoplasm)
   Genes: RHTO_02616
   Note: Included by getModelFromHomology

244. cystathionine gamma-synthase (r_0311), EC 2.5.1.48
   L-cysteine + O-acetyl-L-homoserine -> acetate + H+ + L-cystathionine  (cytoplasm)
   Genes: RHTO_00815
   Note: Included by getModelFromHomology

245. cystathionine b-lyase (r_0308), EC 4.4.1.8
   H2O + L-cystathionine -> ammonium + L-homocysteine + pyruvate  (cytoplasm)
   Genes: RHTO_02122
   Note: Included by getModelFromHomology

246. 5-methyltetrahydropteroyltriglutamate-homocysteine S-methyltransferase (r_0085), EC 2.1.1.14
   5-methyltetrahydropteroyltri-L-glutamic acid + L-homocysteine -> L-methionine + tetrahydropteroyltri-L-glutamic acid  (cytoplasm)
   Genes: RHTO_07691
   Note: Included by getModelFromHomology

247. methionine adenosyltransferase (r_0726), EC 2.5.1.6
   ATP + H2O + L-methionine -> diphosphate + phosphate + S-adenosyl-L-methionine  (cytoplasm)
   Genes: RHTO_07080
   Note: Included by getModelFromHomology

248. homocysteine S-methyltransferase (r_0544), EC 2.1.1.10
   L-homocysteine + S-adenosyl-L-methionine -> H+ + L-methionine + S-adenosyl-L-homocysteine  (cytoplasm)
   Genes: RHTO_00071
   Note: Included by getModelFromHomology

249. S-adenosyl-methionine delta-24-sterol-c-methyltransferase (r_0986), EC 2.1.1.41
   S-adenosyl-L-methionine + zymosterol -> fecosterol + H+ + S-adenosyl-L-homocysteine  (cytoplasm)
   Genes: RHTO_00856
   Note: Included by getModelFromHomology

250. uroporphyrinogen methyltransferase (r_1082), EC 2.1.1.107
   2 S-adenosyl-L-methionine + uroporphyrinogen III -> H+ + precorrin-2 + 2 S-adenosyl-L-homocysteine  (cytoplasm)
   Genes: RHTO_07676
   Note: Included by getModelFromHomology

251. sirohydrochlorin dehydrogenase (r_0998), EC 1.3.1.76, 4.99.1.4
   NAD + precorrin-2 -> H+ + NADH + sirohydrochlorin  (cytoplasm)
   Genes: RHTO_01915
   Note: Included by getModelFromHomology

252. sirohydrochlorin ferrochetalase (r_0999), EC 1.3.1.76, 4.99.1.4
   iron(2+) + sirohydrochlorin -> 3 H+ + siroheme  (cytoplasm)
   Genes: RHTO_01915
   Note: Included by getModelFromHomology

253. methionine synthase (r_0727), EC 2.1.1.14
   5-methyltetrahydrofolate + L-homocysteine -> H+ + L-methionine + THF  (cytoplasm)
   Genes: RHTO_07691
   Note: Included by getModelFromHomology

254. D-fructose 1-phosphate D-glyceraldehyde-3-phosphate-lyase (r_0322), EC 4.1.2.13
   D-fructose 1-phosphate -> D-glyceraldehyde + dihydroxyacetone phosphate  (cytoplasm)
   Genes: RHTO_03043
   Note: Included by getModelFromHomology

255. formaldehyde dehydrogenase (r_0443), EC 1.1.1.-, 1.1.1.1, 1.1.1.284
   formaldehyde + glutathione + NAD -> H+ + NADH + S-formylglutathione  (cytoplasm)
   Genes: RHTO_03559
   Note: Included by getModelFromHomology

256. glucan 1,4-alpha-glucosidase (r_0463), EC 2.4.1.25, 3.2.1.33
   glycogen + H2O -> D-glucose  (cytoplasm)
   Genes: RHTO_05039
   Note: Included by getModelFromHomology

257. hexokinase (D-glucose:ATP) (r_0534), EC 2.7.1.1, 2.7.1.2
   ATP + D-glucose -> ADP + D-glucose 6-phosphate + H+  (cytoplasm)
   Genes: RHTO_06072 or RHTO_06870
   Note: Included by getModelFromHomology

258. glucose-6-phosphate isomerase (r_0467), EC 5.3.1.9
   D-glucose 6-phosphate -> D-fructose 6-phosphate  (cytoplasm)
   Genes: RHTO_04058
   Note: Included by getModelFromHomology

259. phosphoglucomutase (r_0888), EC 5.4.2.2
   D-glucose 6-phosphate -> D-glucose 1-phosphate  (cytoplasm)
   Genes: RHTO_07820
   Note: Included by getModelFromHomology